unknown_taxon_SEED_model (freiburgermsu/CommScores): Lysine degradation
Organism: an organism or community that the file does not name
3 reactions and 6 genes.
The model file names no subsystems; reactions are grouped by the subsystem or pathway that their identifiers have in BiGG, VMH, KEGG or MetaCyc, so a group may be only a fragment of its pathway.

reaction | equation | compartment | EC | gene rule | PMID
rxn00322_c0: L lysine carboxy lyase cadaverine forming | L-Lysine + H+ => CO2 + Cadaverine | cytosol | 4.1.1.18 | (BI_S3_assembly.RAST.CDS.3576 or BI_S3_assembly.RAST.CDS.3576_mRNA) or (BI_S3_assembly.RAST.CDS.3300 or BI_S3_assembly.RAST.CDS.3300_mRNA) | -
rxn00321_c0: L-Lysine 2,3-aminomutase | L-Lysine <=> L-beta-Lysine | cytosol | 5.4.3.2 | BI_S3_assembly.RAST.CDS.3864 or BI_S3_assembly.RAST.CDS.3864_mRNA | -
rxn02916_c0: 6-Amino-2-oxohexanoate cyclation | 2-Oxo-6-aminocaproate => H2O + H+ + delta1-Piperideine-2-carboxylate | cytosol | - | unknown gene | -